AGORA2 Enterococcus faecium E3346: Pentose phosphate pathway
Organism: Enterococcus faecium E3346
23 reactions and 21 genes.

reaction | equation | compartment | EC | gene rule | PMID
Deoxyribokinase | ATP + 2-deoxy-D-ribose → 2-deoxy-D-ribose 5-phosphate(2-) + ADP + H+ | cytosol | 2.7.1.15 | OKQ_RS14305 | -
2-Deoxy-D-ribose-5-phosphate acetaldehyde-lyase | 2-deoxy-D-ribose 5-phosphate(2-) ⇌ Acetaldehyde + Glyceraldehyde 3-phosphate | cytosol | 4.1.2.4 | OKQ_RS12510 | -
2-dehydro-3-deoxy-D-gluconate-6-phosphate | 2-Dehydro-3-deoxy-D-gluconate 6-phosphate ⇌ Glyceraldehyde 3-phosphate + Pyruvate | cytosol | 4.1.2.14 | 1138925.3.1450_1.peg | -
Transketolase | alpha-D-Ribose 5-phosphate + D-xylulose 5-phosphate(2-) ⇌ Glyceraldehyde 3-phosphate + Sedoheptulose 7-phosphate | cytosol | 2.2.1.1 | 1138925.3.279_42.peg | -
Transketolase | D-Erythrose 4-phosphate + D-xylulose 5-phosphate(2-) ⇌ D-Fructose 6-phosphate + Glyceraldehyde 3-phosphate | cytosol | 2.2.1.1 | 1138925.3.279_42.peg | -
ATPSedoheptulose 7-phosphate 1-phosphotransferase | ATP + Sedoheptulose 7-phosphate → ADP + H+ + Sedoheptulose 1,7-bisphosphate | cytosol | 2.7.1.11 | OKQ_RS15665 | -
Sedoheptulose 1,7-bisphosphate D-glyceraldehyde-3-phosphate-lyase | Sedoheptulose 1,7-bisphosphate ⇌ Dihydroxyacetone phosphate + D-Erythrose 4-phosphate | cytosol | 4.1.2.13 | OKQ_RS13890 or OKQ_RS14640 or OKQ_RS11335 | -
2-Deoxy-D-Ribose 1-Phosphate 1, 5-Phosphomutase Ec:5.4.2.7 | 2-Deoxy-D-ribose 1-phosphate ⇌ 2-deoxy-D-ribose 5-phosphate(2-) | cytosol | 5.4.2.7 | OKQ_RS12540 | -
beta-D-Glucose-6-phosphateNADP+ 1-oxoreductase | beta-D-glucose 6-phosphate + NADP+ ⇌ 6-phospho-D-glucono-1,5-lactone + H+ + NADPH | cytosol | 1.1.1.49 | 1138925.3.1809_46.peg | -
6-Phosphogluconolactonase | 6-phospho-D-glucono-1,5-lactone + H2O → 6-Phospho-D-gluconate + H+ | cytosol | 3.1.1.31 | 1138925.3.2060_32.peg | -
Phosphogluconate Dehydrogenase | 6-Phospho-D-gluconate + NADP+ → CO2 + NADPH + D-ribulose 5-phosphate(2-) | cytosol | 1.1.1.351, 1.1.1.44 | 1138925.3.1933_18.peg | -
Ribulose 5-Phosphate 3-Epimerase | D-ribulose 5-phosphate(2-) ⇌ D-xylulose 5-phosphate(2-) | cytosol | 5.1.3.1 | OKQ_RS17665 | -
D-Xylulose 5-phosphate D-glyceraldehyde-3-phosphate-lyase | phosphate + D-xylulose 5-phosphate(2-) → Acetyl phosphate + Glyceraldehyde 3-phosphate + H2O | cytosol | 4.1.2.22 | OKQ_RS09280 | -
Ribose-5-Phosphate Isomerase | alpha-D-Ribose 5-phosphate ⇌ D-ribulose 5-phosphate(2-) | cytosol | 5.3.1.6 | 1138925.3.1282_39.peg | -
glucose 6-phosphate dehydrogenase | D-Glucose 6-phosphate + NADP+ → 6-phospho-D-glucono-1,5-lactone + H+ + NADPH | cytosol | - | 1138925.3.1809_46.peg | -
gluconokinase | ATP + D-gluconate → 6-Phospho-D-gluconate + ADP + H+ | cytosol | 2.7.1.12 | OKQ_RS17235 | -
beta-D-Glucose:NAD+ 1-oxoreductase | beta D-glucose + NAD+ ⇌ Gluconolactone + H+ + NADH | cytosol | 1.1.1.47 | 1138925.3.463_16.peg or 1138925.3.641_16.peg | -
beta-D-Glucose:NADP+ 1-oxoreductase | beta D-glucose + NADP+ ⇌ Gluconolactone + H+ + NADPH | cytosol | 1.1.1.47 | 1138925.3.463_16.peg or 1138925.3.641_16.peg | -
Phosphopentomutase | alpha-D-Ribose 1-phosphate ⇌ alpha-D-Ribose 5-phosphate | cytosol | 5.4.2.-, 5.4.2.2, 5.4.2.7 | OKQ_RS12540 | -
Phosphoribosylpyrophosphate Synthetase | ATP + alpha-D-Ribose 5-phosphate ⇌ AMP + H+ + 5-Phospho-alpha-D-ribose 1-diphosphate | cytosol | 2.7.6.1 | OKQ_RS11670 or OKQ_RS17590 | -
Ribokinase | ATP + D-ribose → ADP + H+ + alpha-D-Ribose 5-phosphate | cytosol | 2.7.1.15 | OKQ_RS14305 | -
D-Ribulokinase | ATP + D-ribulose → ADP + H+ + D-ribulose 5-phosphate(2-) | cytosol | 2.7.1.47 | OKQ_RS16340 | -
L-ribulokinase (L-ribulose) | ATP + L-Ribulose → ADP + H+ + L-Ribulose 5-phosphate | cytosol | 2.7.1.16 | OKQ_RS16340 | -